One subsystem of filtered-Reactions.tbl (DriesClose/Validation-PaRMMoSaHN), a genome-scale metabolic model of an organism or community that the file does not name: 6 reactions and 4 genes.

1. Raffinose fructohydrolase, EC 3.2.1.26
   H2O + Melitose => D-Fructose + Melibiose  (cytosol)
   Genes: HFBJIN_19325 or HFBJIN_19785 or HFBJIN_19820 or HFBJIN_25575

2. Stachyose fructohydrolase, EC 3.2.1.26
   H2O + Stachyose => D-Fructose + Manninotriose  (cytosol)
   Genes: HFBJIN_19325 or HFBJIN_19785 or HFBJIN_19820 or HFBJIN_25575

3. Sucrose 6-phosphate fructohydrolase, EC 3.2.1.26
   H2O + 6-Phosphosucrose => D-Fructose + D-glucose-6-phosphate  (cytosol)
   Genes: HFBJIN_19325 or HFBJIN_19785 or HFBJIN_19820 or HFBJIN_25575

4. sucrose alpha-glucohydrolase, EC 3.2.1.26, 3.2.1.48
   H2O + Sucrose => ALPHA-D-GLUCOSE + FRUCTOSE  (cytosol)
   Genes: HFBJIN_19325 or HFBJIN_19785 or HFBJIN_19820 or HFBJIN_25575

5. R06102, EC 3.2.1.26
   H2O + 6-Phosphosucrose => FRUCTOSE + 6-O-phosphonato-alpha-D-glucopyranose  (cytosol)
   Genes: HFBJIN_19325 or HFBJIN_19785 or HFBJIN_19820 or HFBJIN_25575

6. sucrose alpha-glucohydrolase, EC 3.2.1.26
   H2O + Sucrose => D-Fructose + ALPHA-D-GLUCOSE  (cytosol)
   Genes: HFBJIN_19325 or HFBJIN_19785 or HFBJIN_19820 or HFBJIN_25575

Subsystem: inulin degradation